Pathway: Pentose and glucuronate interconversions - Dechloromonas sp. TW-R-39-2
KEGG pathway dech00040
Organism: Dechloromonas sp. TW-R-39-2 (Prokaryotes > Bacteria > Betaproteobacteria > Dechloromonas)
Derived from the reference map by orthology, which does not show that the pathway is active here.
Class: Metabolism > Carbohydrate metabolism

Reactions:
  UDP-glucose <=> UDP-glucuronate. UDP-glucose + H2O + 2 NAD+ <=> UDP-glucuronate + 2 NADH + 2 H+ (R00286, EC 1.1.1.22). Catalysed by UDPglucose 6-dehydrogenase: GBK02_12400.
  D-Glucose 1-phosphate => UDP-glucose. UTP + D-Glucose 1-phosphate <=> Diphosphate + UDP-glucose (R00289, EC 2.7.7.9). Catalysed by UTP--glucose-1-phosphate uridylyltransferase: galU (GBK02_09510).
  D-Ribulose 5-phosphate <=> D-Xylulose 5-phosphate (R01529, EC 5.1.3.1). Catalysed by ribulose-phosphate 3-epimerase: GBK02_15365.
  D-Ribulose 1-phosphate <=> Glycerone phosphate + Glycolaldehyde (R12696, EC 4.1.2.17). Catalysed by L-fuculose-phosphate aldolase: GBK02_05645.
